212042.8 (emmamglass/PATHGENN): Tryptophan metabolism
Organism: Anaplasma phagocytophilum str. HZ
6 reactions and 3 genes.
The model file names no subsystems; reactions are grouped by the subsystem or pathway that their identifiers have in BiGG, VMH, KEGG or MetaCyc, so a group may be only a fragment of its pathway.
The model names genes by KEGG entries, such as lagg:B0E33_10030. These are probably homologs, not this organism's own genes.

1. Indole Acetamide Hydrolase, EC 3.5.1.4
   Indole-3-acetamide + H2O -> Indoleacetate + NH3  (cytosol)
   Genes: lagg:B0E33_10030

2. 2-Oxoadipate Dehydrogenase Complex, EC 1.2.4.2, 1.8.1.4, 2.3.1.61
   2-Oxoadipate + NAD + CoA <-> Glutaryl-CoA + NADH + CO2  (cytosol)
   Genes: aph:APH_0863

3. Tryptamine:Oxygen Oxidoreductase(Deaminating), EC 1.4.3.22, 1.4.3.4, 1.4.3.6
   Tryptamine + H2O + O2 -> Indoleacetaldehyde + NH3 + H2O2  (cytosol)
   Genes: halc:EY643_07630

4. Serotonin Oxidase, EC 1.4.3.4
   Serotonin + H2O + O2 -> 5-Hydroxyindoleacetaldehyde + NH3 + H2O2  (cytosol)
   Genes: halc:EY643_07630

5. 3-Hydroxykynurenamine:Oxygen Oxidoreductase(Deaminating)(Flavin-Containing), EC 1.4.3.4
   3-Hydroxykynurenamine + O2 -> Quinoline-4,8-diol + NH3 + H2O2  (cytosol)
   Genes: halc:EY643_07630

6. 5-Hydroxykynurenamine:Oxygen Oxidoreductase(Deaminating)(Flavin-Containing), EC 1.4.3.4
   5-Hydroxykynurenamine + O2 -> Quinoline-4,6-diol + NH3 + H2O2  (cytosol)
   Genes: halc:EY643_07630

Genes: lagg:B0E33_10030, aph:APH_0863, halc:EY643_07630